One subsystem of iAF1260b (SBRG/bigg_models_data), a genome-scale metabolic model of Escherichia coli str. K-12 substr. MG1655: 44 reactions and 39 genes.
The model file names no subsystems; reactions are grouped by the subsystem or pathway that their identifiers have in BiGG, VMH, KEGG or MetaCyc, so a group may be only a fragment of its pathway.

1. acetylornithine deacetylase, EC 3.5.1.14, 3.5.1.16
   N2-Acetyl-L-ornithine + H2O -> Acetate + Ornithine  (cytosol)
   Genes: argE [b3957]

2. ornithine carbamoyltransferase, EC 2.1.3.3
   Carbamoyl phosphate + Ornithine <-> L-Citrulline + H+ + Phosphate  (cytosol)
   Genes: argI [b4254] or argF [b0273]

3. argininosuccinate synthase, EC 6.3.4.5
   L-Aspartate + ATP + L-Citrulline -> AMP + N(omega)-(L-Arginino)succinate + H+ + Diphosphate  (cytosol)
   Genes: argG [b3172]

4. argininosuccinate lyase, EC 4.3.2.1
   N(omega)-(L-Arginino)succinate <-> L-Arginine + Fumarate  (cytosol)
   Genes: argH [b3960]

5. arginine decarboxylase, EC 4.1.1.19
   L-Arginine + H+ -> Agmatine + CO2  (cytosol)
   Genes: adiA [b4117]

6. agmatinase, EC 3.5.3.11
   Agmatine + H2O -> Putrescine + Urea  (cytosol)
   Genes: speB [b2937]

7. Putrescine Transaminase, EC 2.6.1.29, 2.6.1.82
   2-Oxoglutarate + Putrescine -> 4-Aminobutanal + L-Glutamate  (cytosol)
   Genes: patA [b3073]

8. Aminobutyraldehyde dehydrogenase, EC 1.2.1.-, 1.2.1.19, 1.2.1.3
   4-Aminobutanal + H2O + NAD+ -> 4-Aminobutanoate + 2 H+ + NADH  (cytosol)
   Genes: patD [b1444]

9. _4-aminobutyrate transaminase, EC 2.6.1.19
   4-Aminobutanoate + 2-Oxoglutarate -> L-Glutamate + Succinic semialdehyde  (cytosol)
   Genes: gabT [b2662] or puuE [b1302]

10. N-acetylglutamate synthase, EC 2.3.1.1
   Acetyl-CoA + L-Glutamate -> N-Acetyl-L-glutamate + CoA + H+  (cytosol)
   Genes: argA [b2818]

11. acetylglutamate kinase, EC 2.7.2.8
   N-Acetyl-L-glutamate + ATP -> N-Acetyl-L-glutamyl 5-phosphate + ADP  (cytosol)
   Genes: argB [b3959]

12. N-acetyl-g-glutamyl-phosphate reductase, EC 1.2.1.38
   N-Acetyl-L-glutamate 5-semialdehyde + NADP+ + Phosphate <-> N-Acetyl-L-glutamyl 5-phosphate + H+ + NADPH  (cytosol)
   Genes: argC [b3958]

13. acetylornithine transaminase, EC 2.6.1.11
   N2-Acetyl-L-ornithine + 2-Oxoglutarate <-> N-Acetyl-L-glutamate 5-semialdehyde + L-Glutamate  (cytosol)
   Genes: argD [b3359] or astC [b1748]

14. N-acetylornithine deacetylase
   N-Acetyl-L-glutamate 5-semialdehyde + H2O -> Acetate + L-Glutamate 5-semialdehyde  (cytosol)
   Genes: argE [b3957]

15. L-glutamate 5-semialdehyde dehydratase (spontaneous)
   L-Glutamate 5-semialdehyde -> 1-Pyrroline-5-carboxylate + H2O + H+  (cytosol)
   Genes: none (spontaneous)

16. _1-pyrroline-5-carboxylate dehydrogenase, EC 1.2.1.88, 1.5.1.12
   1-Pyrroline-5-carboxylate + 2 H2O + NAD+ -> L-Glutamate + H+ + NADH  (cytosol)
   Genes: putA [b1014]

17. glutamate 5-kinase, EC 2.7.2.11
   ATP + L-Glutamate -> ADP + L-Glutamate 5-phosphate  (cytosol)
   Genes: proB [b0242]

18. glutamate-5-semialdehyde dehydrogenase, EC 1.2.1.41
   L-Glutamate 5-phosphate + H+ + NADPH -> L-Glutamate 5-semialdehyde + NADP+ + Phosphate  (cytosol)
   Genes: proA [b0243]

19. _2-keto-4-methylthiobutyrate transamination, EC 2.6.1.5, 2.6.1.57
   2-keto-4-methylthiobutyrate + L-Glutamate -> 2-Oxoglutarate + L-Methionine  (cytosol)

20. Succinylornithine transaminase, EC 2.6.1.81
   2-Oxoglutarate + N2-Succinyl-L-ornithine -> L-Glutamate + N2-Succinyl-L-glutamate 5-semialdehyde  (cytosol)
   Genes: astC [b1748]

21. Succinylglutamic semialdehyde dehydrogenase, EC 1.2.1.71
   H2O + NAD+ + N2-Succinyl-L-glutamate 5-semialdehyde -> 2 H+ + NADH + N2-Succinyl-L-glutamate  (cytosol)
   Genes: astD [b1746]

22. Succinylglutamate desuccinylase, EC 3.5.1.96
   H2O + N2-Succinyl-L-glutamate -> L-Glutamate + Succinate  (cytosol)
   Genes: astE [b1744]

23. pyrroline-5-carboxylate reductase, EC 1.5.1.2
   1-Pyrroline-5-carboxylate + 2 H+ + NADPH -> NADP+ + L-Proline  (cytosol)
   Genes: proC [b0386]

24. Proline dehydrogenase, EC 1.5.-.-, 1.5.99.8
   FAD + L-Proline -> 1-Pyrroline-5-carboxylate + FADH2 + H+  (cytosol)
   Genes: putA [b1014]

25. succinate-semialdehyde dehydrogenase (NAD), EC 1.2.1.16, 1.2.1.24
   H2O + NAD+ + Succinic semialdehyde -> 2 H+ + NADH + Succinate  (cytosol)

26. succinate-semialdehyde dehydrogenase (NADP), EC 1.2.1.16, 1.2.1.79
   H2O + NADP+ + Succinic semialdehyde -> 2 H+ + NADPH + Succinate  (cytosol)
   Genes: gabD [b2661]

27. spermidine synthase, EC 2.5.1.16
   S-Adenosylmethioninamine + Putrescine -> 5-Methylthioadenosine + H+ + Spermidine  (cytosol)
   Genes: speE [b0121]

28. methylthioadenosine nucleosidase, EC 3.2.2.16, 3.2.2.9
   5-Methylthioadenosine + H2O -> 5-Methylthio-D-ribose + Adenine  (cytosol)
   Genes: mtn [b0159]

29. _5-methylthioribose kinase, EC 2.7.1.100
   5-Methylthio-D-ribose + ATP -> 5-Methylthio-5-deoxy-D-ribose 1-phosphate + ADP + H+  (cytosol)

30. _5-methylthioribose-1-phosphate isomerase, EC 5.3.1.23
   5-Methylthio-5-deoxy-D-ribose 1-phosphate <-> 5-Methylthio-5-deoxy-D-ribulose 1-phosphate  (cytosol)

31. _5-Methylthio-5-deoxy-D-ribulose 1-phosphate dehydratase, EC 4.2.1.109
   5-Methylthio-5-deoxy-D-ribulose 1-phosphate -> 2,3-diketo-5-methylthio-1-phosphopentane + H2O  (cytosol)

32. _2,3-diketo-5-methylthio-1-phosphopentane degradation reaction
   2,3-diketo-5-methylthio-1-phosphopentane + H2O + O2 -> 2-keto-4-methylthiobutyrate + Formate + 2 H+ + Phosphate  (cytosol)

33. _2,3-diketo-5-methylthio-1-phosphopentane degradation reaction
   2,3-diketo-5-methylthio-1-phosphopentane + 3 H2O + 2 NAD+ -> 2-keto-4-methylthiobutyrate + Formate + 4 H+ + 2 NADH + Phosphate  (cytosol)

34. Glutathionylspermidine synthetase, EC 6.3.1.8, 6.3.1.9
   ATP + Reduced glutathione + Spermidine -> ADP + Glutathionylspermidine + H+ + Phosphate  (cytosol)
   Genes: gss [b2988]

35. Glutathionylspermidine amidase, EC 3.5.1.-, 3.5.1.78
   Glutathionylspermidine + H2O -> Reduced glutathione + Spermidine  (cytosol)
   Genes: gss [b2988]

36. Spermidine acetyltransferase, EC 2.3.1.57
   Acetyl-CoA + Spermidine -> N1-Acetylspermidine + CoA + H+  (cytosol)
   Genes: speG [b1584]

37. Spermidine acetyltransferase (N8), EC 2.3.1.57, 2.6.1.29
   Acetyl-CoA + Spermidine -> CoA + H+ + N8-Acetylspermidine  (cytosol)
   Genes: speG [b1584]

38. Arginine succinyltransferase, EC 2.3.1.109
   L-Arginine + Succinyl-CoA -> CoA + H+ + N2-Succinyl-L-arginine  (cytosol)
   Genes: astA [b1747]

39. Succinylarginine dihydrolase, EC 3.5.3.23
   2 H2O + 2 H+ + N2-Succinyl-L-arginine -> CO2 + 2 Ammonium + N2-Succinyl-L-ornithine  (cytosol)
   Genes: astB [b1745]

40. Ornithine Decarboxylase, EC 4.1.1.17
   H+ + Ornithine -> CO2 + Putrescine  (cytosol)
   Genes: speC [b2965] or speF [b0693]

41. adenosylmethionine decarboxylase, EC 4.1.1.50
   S-Adenosyl-L-methionine + H+ -> S-Adenosylmethioninamine + CO2  (cytosol)
   Genes: speD [b0120]

42. aminopeptidase (pro-gly)
   H2O + L-Prolinylglycine -> Glycine + L-Proline  (cytosol)
   Genes: pepD [b0237] or pepN [b0932] or pepA [b4260] or pepB [b2523]

43. arginine decarboxylase, EC 4.1.1.19
   L-Arginine + H+ -> Agmatine + CO2  (periplasm)
   Genes: speA [b2938]

44. carbamoyl-phosphate synthase (glutamine-hydrolysing), EC 6.3.5.5
   2 ATP + L-Glutamine + H2O + Bicarbonate -> 2 ADP + Carbamoyl phosphate + L-Glutamate + 2 H+ + Phosphate  (cytosol)
   Genes: carA [b0032] and carB [b0033]

Genes: gabT, puuE, patD, argB, argA, argE, argD, astC, speD, speB, argC, pepD, pepN, pepA, pepB, adiA, speA, argH, argG, astA, carA, carB, proA, proB, gss, mtn, argI, argF, speC, speF, putA, proC, patA, astB, astE, astD, speG, speE, gabD

Subsystem: Arginine and proline metabolism